Energy Production and Conversion in an organism or community that the file does not name
Subsystem of SRR9219863.asm1 (Gibbons-Lab/2021_microbiome_course_data), a genome-scale metabolic model of an organism or community that the file does not name. It holds 11 reactions and 9 genes.
The model file names no subsystems; reactions are grouped by the subsystem or pathway that their identifiers have in BiGG, VMH, KEGG or MetaCyc, so a group may be only a fragment of its pathway.

1. Salicin 6-phosphate glucohydrolase
   H2O + Salicin 6-phosphate <-> 2-(Hydroxymethyl)phenol + Beta D glucose 6 phosphate  (cytosol)
   Genes: k141_949_65

2. Acylphosphatase (2)
   Acetyl phosphate + H2O -> Acetate + H+ + Phosphate  (cytosol)
   Genes: k141_198_30

3. Acetyl-CoA synthetase
   Acetate + ATP + CoA -> Acetyl-CoA + AMP + Diphosphate  (cytosol)
   Genes: k141_887_68

4. Isocitrate:NADP+ oxidoreductase (decarboxylating)
   Isocitrate + NADP+ <-> H+ + NADPH + Oxalosuccinate  (cytosol)
   Genes: k141_499_13

5. Oxalosuccinate carboxy-lyase (2-oxoglutarate-forming)
   H+ + Oxalosuccinate -> 2-Oxoglutarate + CO2  (cytosol)
   Genes: k141_499_13

6. Lactate-quinone oxidoreductase
   L-Lactate + Menaquinone 7 -> Menaquinol 7 + Pyruvate  (cytosol)
   Genes: k141_1164_160

7. Pyruvate:menaquinone oxidoreductase
   H2O + Menaquinone 7 + Pyruvate -> Acetate + CO2 + Menaquinol 7  (cytosol)
   Genes: k141_545_60

8. Malate dehydrogenase (menaquinone 7 as acceptor)
   L-Malate + Menaquinone 7 -> Menaquinol 7 + Oxaloacetate  (cytosol)
   Genes: k141_1164_160

9. Phosphofructokinase (s7p)
   ATP + Sedoheptulose 7-phosphate -> ADP + Sedoheptulose 1,7-bisphosphate + H+  (cytosol)
   Genes: k141_908_68

10. Glyceraldehyde-3-phosphate dehydrogenase
   Glyceraldehyde 3-phosphate + NAD+ + Phosphate -> 3-Phospho-D-glyceroyl phosphate + NADH + H+  (cytosol)
   Genes: k141_1273_11

11. Glyceraldehyde-3-phosphate dehydrogenase (NADP)
   3-Phospho-D-glyceroyl phosphate + NADPH + H+ -> Glyceraldehyde 3-phosphate + NADP+ + Phosphate  (cytosol)
   Genes: k141_278_3

Genes: k141_949_65, k141_887_68, k141_198_30, k141_1273_11, k141_278_3, k141_499_13, k141_1164_160, k141_908_68, k141_545_60